Cardiolipin Biosynthesis CL(16:0/18:4(6Z,9Z,12Z,15Z)/22:5(7Z,10Z,13Z,16Z,19Z)/16:1(9Z)) (SMP0243822)

Organism: Homo sapiens
Category: Metabolite Pathway / Metabolic

Description:
Cardiolipin (CL) is an important component of the inner mitochondrial membrane where it constitutes about 20% of the total lipid composition. It is essential for the optimal function of numerous enzymes that are involved in mitochondrial energy metabolism (Wikipedia). Cardiolipin biosynthesis occurs mainly in the mitochondria, but there also exists an alternative synthesis route for CDP-diacylglycerol that takes place in the endoplasmic reticulum. This second route may supplement this pathway. All membrane-localized enzymes are coloured dark green in the image. First, dihydroxyacetone phosphate (or glycerone phosphate) from glycolysis is used by the cytosolic enzyme glycerol-3-phosphate dehydrogenase [NAD(+)] to synthesize sn-glycerol 3-phosphate. Second, the mitochondrial outer membrane enzyme glycerol-3-phosphate acyltransferase esterifies an acyl-group to the sn-1 position of sn-glycerol 3-phosphate to form 1-acyl-sn-glycerol 3-phosphate (lysophosphatidic acid or LPA). Third, the enzyme 1-acyl-sn-glycerol-3-phosphate acyltransferase converts LPA into phosphatidic acid (PA or 1,2-diacyl-sn-glycerol 3-phosphate) by esterifying an acyl-group to the sn-2 position of the glycerol backbone. PA is then transferred to the inner mitochondrial membrane to continue cardiolipin synthesis. Fourth, magnesium-dependent phosphatidate cytidylyltransferase catalyzes the conversion of PA into CDP-diacylglycerol. Fifth, CDP-diacylglycerol--glycerol-3-phosphate 3-phosphatidyltransferase synthesizes phosphatidylglycerophosphate (PGP). Sixth, phosphatidylglycerophosphatase and protein-tyrosine phosphatase dephosphorylates PGP to form phosphatidylglycerol (PG). Last, cardiolipin synthase catalyzes the synthesis of cardiolipin by transferring a phosphatidyl group from a second CDP-diacylglycerol to PG. It requires a divalent metal cation cofactor.

Reactions among these elements:
1. Dihydroxyacetone phosphate + NADH => Glycerol 3-phosphate + NAD; catalysed by Glycerol-3-phosphate dehydrogenase [NAD(+)], cytoplasmic (GPD1)
2. LysoPA(16:0/0:0) + Stearidonoyl-CoA => Coenzyme A + PA(16:0/18:4(6Z,9Z,12Z,15Z)); catalysed by 1-Acyl-sn-glycerol-3-phosphate acyltransferase epsilon

Proteins:
Glycerol-3-phosphate dehydrogenase [NAD(+)], cytoplasmic (GPD1, P21695); 1-Acyl-sn-glycerol-3-phosphate acyltransferase epsilon (AGPAT5, Q9NUQ2); Phosphatidate cytidylyltransferase 2 (CDS2, O95674); CDP-diacylglycerol--glycerol-3-phosphate 3-phosphatidyltransferase, mitochondrial (PGS1, Q32NB8); Phosphatidylglycerophosphatase and protein-tyrosine phosphatase 1 (PTPMT1, Q8WUK0); Cardiolipin synthase (CRLS1, Q9UJA2); Glycerol-3-phosphate acyltransferase

Genes in the diagram:
GPAM

Metabolites:
CDP-DG(22:5(7Z,10Z,13Z,16Z,19Z)/16:1(9Z)); Coenzyme A; Cytidine monophosphate; Cytidine triphosphate; Dihydroxyacetone phosphate; Glycerol 3-phosphate; Hydrogen Ion; LysoPA(16:0/0:0); NAD; NADH; PA(16:0/18:4(6Z,9Z,12Z,15Z)); PG(16:0/16:0); Phosphate; Pyrophosphate; Stearidonoyl-CoA; Water

References:
PMID 16678169, PMID 21173190, PMID 22409430, PMID 18238778, PMID 16460752, PMID 24549054, PMID 7772607, PMID 14702039, PMID 17974005